A KEGG organism pathway
Organism: Bibersteinia trehalosi USDA-ARS-USMARC-189 (Prokaryotes > Bacteria > other Gammaproteobacteria > Bibersteinia)
Projected from a reference pathway through KEGG orthologs, so not all of it need apply to this organism.

Reaction sequence 1:
1. beta-D-Glucose 6-phosphate => D-Glucono-1,5-lactone 6-phosphate. beta-D-Glucose 6-phosphate + NADP+ <=> D-Glucono-1,5-lactone 6-phosphate + NADPH + H+ (R02736, EC 1.1.1.363, 1.1.1.49). Catalysed by glucose-6-phosphate 1-dehydrogenase: F543_17760. Alternatively: beta-D-Glucose 6-phosphate + NAD+ <=> D-Glucono-1,5-lactone 6-phosphate + NADH + H+ (R10907, EC 1.1.1.363). Catalysed by glucose-6-phosphate 1-dehydrogenase: F543_17760.
2. D-Glucono-1,5-lactone 6-phosphate => 6-Phospho-D-gluconate. D-Glucono-1,5-lactone 6-phosphate + H2O <=> 6-Phospho-D-gluconate (R02035, EC 3.1.1.31). Catalysed by 6-phosphogluconolactonase: F543_17770.
3. 6-Phospho-D-gluconate => D-Ribulose 5-phosphate. 6-Phospho-D-gluconate + NADP+ <=> D-Ribulose 5-phosphate + CO2 + NADPH + H+ (R01528, EC 1.1.1.44). Catalysed by 6-phosphogluconate dehydrogenase: F543_17790. Alternatively: 6-Phospho-D-gluconate + NAD+ <=> D-Ribulose 5-phosphate + CO2 + NADH + H+ (R10221, EC 1.1.1.343). Catalysed by 6-phosphogluconate dehydrogenase: F543_17790.
4. D-Ribulose 5-phosphate <=> D-Xylulose 5-phosphate (R01529, EC 5.1.3.1). Catalysed by ribulose-phosphate 3-epimerase: F543_6230.
5. From the product of step 3: D-Ribulose 5-phosphate <=> D-Ribose 5-phosphate. D-Ribose 5-phosphate <=> D-Ribulose 5-phosphate (R01056, EC 5.3.1.6). Catalysed by ribose 5-phosphate isomerase A: F543_20000.
6. D-Ribose 5-phosphate + D-Xylulose 5-phosphate <=> Sedoheptulose 7-phosphate + D-Glyceraldehyde 3-phosphate. Sedoheptulose 7-phosphate + D-Glyceraldehyde 3-phosphate <=> D-Ribose 5-phosphate + D-Xylulose 5-phosphate (R01641, EC 2.2.1.1). Catalysed by transketolase: F543_8140.
7. Sedoheptulose 7-phosphate + D-Glyceraldehyde 3-phosphate <=> D-Erythrose 4-phosphate + D-Fructose 6-phosphate (R08575, EC 2.2.1.2). Catalysed by transaldolase: F543_20070.
8. D-Erythrose 4-phosphate + D-Xylulose 5-phosphate <=> D-Fructose 6-phosphate + D-Glyceraldehyde 3-phosphate. D-Fructose 6-phosphate + D-Glyceraldehyde 3-phosphate <=> D-Erythrose 4-phosphate + D-Xylulose 5-phosphate (R01067, EC 2.2.1.1). Catalysed by transketolase: F543_8140.
9. D-Fructose 6-phosphate <=> alpha-D-Glucose 6-phosphate. alpha-D-Glucose 6-phosphate <=> D-Fructose 6-phosphate (R13199, EC 5.3.1.9). Catalysed by glucose-6-phosphate isomerase: F543_5400.
10. alpha-D-Glucose 6-phosphate <=> beta-D-Glucose 6-phosphate (R02739, EC 5.3.1.9). Catalysed by glucose-6-phosphate isomerase: F543_5400.

Reaction sequence 2:
1. Acetyl-CoA + Oxaloacetate <=> Citrate. Citrate + CoA <=> Acetyl-CoA + H2O + Oxaloacetate (R00351, EC 2.3.3.1). Catalysed by citrate synthase: F543_10550.
2. Citrate => Isocitrate. Citrate <=> cis-Aconitate + H2O (R01325, EC 4.2.1.3). Catalysed by aconitate hydratase 2 / 2-methylisocitrate dehydratase: F543_10540. Then: Isocitrate <=> cis-Aconitate + H2O (R01900, EC 4.2.1.3). Catalysed by aconitate hydratase 2 / 2-methylisocitrate dehydratase: F543_10540. Alternatively: Citrate <=> Isocitrate (R01324, EC 4.2.1.3). Catalysed by aconitate hydratase 2 / 2-methylisocitrate dehydratase: F543_10540.
3. Isocitrate => 2-Oxoglutarate. Isocitrate + NADP+ <=> Oxalosuccinate + NADPH + H+ (R01899, EC 1.1.1.42). Catalysed by isocitrate dehydrogenase: F543_10530. Then: Oxalosuccinate <=> 2-Oxoglutarate + CO2 (R00268, EC 1.1.1.42). Catalysed by isocitrate dehydrogenase: F543_10530. Alternatively: Isocitrate + NADP+ <=> 2-Oxoglutarate + CO2 + NADPH + H+ (R00267, EC 1.1.1.42). Catalysed by isocitrate dehydrogenase: F543_10530.
4. 2-Oxoglutarate + Enzyme N6-(lipoyl)lysine => [Dihydrolipoyllysine-residue succinyltransferase] S-succinyldihydrolipoyllysine. 2-Oxoglutarate + Thiamin diphosphate <=> 3-Carboxy-1-hydroxypropyl-ThPP + CO2 (R00621, EC 1.2.4.2). Catalysed by 2-oxoglutarate dehydrogenase E1 component: F543_10140. Then: 3-Carboxy-1-hydroxypropyl-ThPP + Enzyme N6-(lipoyl)lysine <=> [Dihydrolipoyllysine-residue succinyltransferase] S-succinyldihydrolipoyllysine + Thiamin diphosphate (R03316, EC 1.2.4.2). Catalysed by 2-oxoglutarate dehydrogenase E1 component: F543_10140. Alternatively: 2-Oxoglutarate + Enzyme N6-(lipoyl)lysine <=> [Dihydrolipoyllysine-residue succinyltransferase] S-succinyldihydrolipoyllysine + CO2 (R01700, EC 1.2.4.2). Catalysed by 2-oxoglutarate dehydrogenase E1 component: F543_10140.
5. [Dihydrolipoyllysine-residue succinyltransferase] S-succinyldihydrolipoyllysine => Succinyl-CoA + Enzyme N6-(dihydrolipoyl)lysine. Succinyl-CoA + Enzyme N6-(dihydrolipoyl)lysine <=> CoA + [Dihydrolipoyllysine-residue succinyltransferase] S-succinyldihydrolipoyllysine (R02570, EC 2.3.1.61). Catalysed by 2-oxoglutarate dehydrogenase E2 component (dihydrolipoamide succinyltransferase): F543_10130.
6. Enzyme N6-(dihydrolipoyl)lysine => Enzyme N6-(lipoyl)lysine. Enzyme N6-(dihydrolipoyl)lysine + NAD+ <=> Enzyme N6-(lipoyl)lysine + NADH + H+ (R07618, EC 1.8.1.4). Catalysed by dihydrolipoyl dehydrogenase: F543_12120, F543_12130.
7. Succinyl-CoA <=> Succinate. ATP + Succinate + CoA <=> ADP + Orthophosphate + Succinyl-CoA (R00405, EC 6.2.1.5). Catalysed by succinyl-CoA synthetase alpha subunit: F543_17650; succinyl-CoA synthetase beta subunit: F543_17660.
8. Succinate <=> Fumarate. Quinone + Succinate <=> Hydroquinone + Fumarate (R02164, EC 1.3.5.1). Catalysed by succinate dehydrogenase flavoprotein subunit: F543_20390; succinate dehydrogenase iron-sulfur subunit: F543_20400; succinate dehydrogenase subunit C: F543_20410; succinate dehydrogenase subunit D: F543_20420.
9. Fumarate <=> (S)-Malate. (S)-Malate <=> Fumarate + H2O (R01082, EC 4.2.1.2). Catalysed by fumarate hydratase, class II: F543_1010.
10. (S)-Malate <=> Oxaloacetate. (S)-Malate + NAD+ <=> Oxaloacetate + NADH + H+ (R00342, EC 1.1.1.37). Catalysed by malate dehydrogenase: F543_17010.

Reaction sequence 3:
1. Glycerone phosphate <=> D-Glyceraldehyde 3-phosphate. D-Glyceraldehyde 3-phosphate <=> Glycerone phosphate (R01015, EC 5.3.1.1). Catalysed by triosephosphate isomerase (TIM): F543_2720.
2. D-Glyceraldehyde 3-phosphate <=> 3-Phospho-D-glyceroyl phosphate. D-Glyceraldehyde 3-phosphate + Orthophosphate + NAD+ <=> 3-Phospho-D-glyceroyl phosphate + NADH + H+ (R01061, EC 1.2.1.12). Catalysed by glyceraldehyde 3-phosphate dehydrogenase (phosphorylating): F543_9950.
3. 3-Phospho-D-glyceroyl phosphate <=> 3-Phospho-D-glycerate. ATP + 3-Phospho-D-glycerate <=> ADP + 3-Phospho-D-glyceroyl phosphate (R01512, EC 2.7.2.3). Catalysed by phosphoglycerate kinase: F543_16090.
4. 3-Phospho-D-glycerate <=> 2-Phospho-D-glycerate. 2-Phospho-D-glycerate <=> 3-Phospho-D-glycerate (R01518, EC 5.4.2.11). Catalysed by 2,3-bisphosphoglycerate-dependent phosphoglycerate mutase: F543_14510.
5. 2-Phospho-D-glycerate <=> Phosphoenolpyruvate. 2-Phospho-D-glycerate <=> Phosphoenolpyruvate + H2O (R00658, EC 4.2.1.11). Catalysed by enolase 1/2/3: F543_8420.
6. Phosphoenolpyruvate => Pyruvate. ATP + Pyruvate <=> ADP + Phosphoenolpyruvate (R00200, EC 2.7.1.40). Catalysed by pyruvate kinase: F543_8040.

Reaction sequence 4:
1. 3-Phospho-D-glycerate => 3-Phosphonooxypyruvate. 3-Phospho-D-glycerate + NAD+ <=> 3-Phosphonooxypyruvate + NADH + H+ (R01513, EC 1.1.1.95). Catalysed by D-3-phosphoglycerate dehydrogenase / 2-oxoglutarate reductase: F543_20010.
2. 3-Phosphonooxypyruvate => O-Phospho-L-serine. O-Phospho-L-serine + 2-Oxoglutarate <=> 3-Phosphonooxypyruvate + L-Glutamate (R04173, EC 2.6.1.52). Catalysed by phosphoserine aminotransferase: F543_12480.
3. O-Phospho-L-serine => L-Serine. O-Phospho-L-serine + H2O <=> L-Serine + Orthophosphate (R00582, EC 3.1.3.3). Catalysed by phosphoserine phosphatase: F543_4630.

Reaction sequence 5:
1. L-Serine => O-Acetyl-L-serine. L-Serine + Acetyl-CoA <=> O-Acetyl-L-serine + CoA (R00586, EC 2.3.1.30). Catalysed by serine O-acetyltransferase: F543_18640.
2. O-Acetyl-L-serine + Hydrogen sulfide => L-Cysteine. O-Acetyl-L-serine + Hydrogen sulfide <=> L-Cysteine + Acetate (R00897, EC 2.5.1.47). Catalysed by cysteine synthase: F543_19670.

Reaction sequence 6:
1. Acetyl-CoA <=> Acetyl phosphate. Acetyl-CoA + Orthophosphate <=> CoA + Acetyl phosphate (R00230, EC 2.3.1.8). Catalysed by phosphate acetyltransferase: F543_12310.
2. Acetyl phosphate <=> Acetate. ATP + Acetate <=> ADP + Acetyl phosphate (R00315, EC 2.7.2.1). Catalysed by acetate kinase: F543_12300.

Reaction sequence 7 (genes listed for only part of it):
1. CO2 + D-Ribulose 1,5-bisphosphate => 3-Phospho-D-glycerate. Reaction R00024. No gene is listed for this step.
2. 3-Phospho-D-glycerate <=> 3-Phospho-D-glyceroyl phosphate. Reaction R01512 (F543_16090), as in step 3 of reaction sequence 3.
3. 3-Phospho-D-glyceroyl phosphate <=> D-Glyceraldehyde 3-phosphate. Reaction R01061 (F543_9950), as in step 2 of reaction sequence 3.
4. D-Glyceraldehyde 3-phosphate <=> Glycerone phosphate. Reaction R01015 (F543_2720), as in step 1 of reaction sequence 3.
5. D-Glyceraldehyde 3-phosphate + Glycerone phosphate <=> D-Fructose 1,6-bisphosphate. D-Fructose 1,6-bisphosphate <=> Glycerone phosphate + D-Glyceraldehyde 3-phosphate (R01068, EC 4.1.2.13). Catalysed by fructose-bisphosphate aldolase, class II: F543_16080.
6. D-Fructose 1,6-bisphosphate => D-Fructose 6-phosphate. D-Fructose 1,6-bisphosphate + H2O <=> D-Fructose 6-phosphate + Orthophosphate (R00762, EC 3.1.3.11). Catalysed by fructose-1,6-bisphosphatase II: F543_11160; fructose-1,6-bisphosphatase I: F543_18600.
7. D-Fructose 6-phosphate + D-Glyceraldehyde 3-phosphate <=> D-Erythrose 4-phosphate + D-Xylulose 5-phosphate. Reaction R01067 (F543_8140), as in step 8 of reaction sequence 1.
8. D-Erythrose 4-phosphate + Glycerone phosphate => Sedoheptulose 1,7-bisphosphate. Sedoheptulose 1,7-bisphosphate <=> Glycerone phosphate + D-Erythrose 4-phosphate (R01829, EC 4.1.2.13). Catalysed by fructose-bisphosphate aldolase, class II: F543_16080.
9. From the product of step 7: D-Erythrose 4-phosphate + D-Fructose 6-phosphate <=> Sedoheptulose 7-phosphate + D-Glyceraldehyde 3-phosphate. Reaction R08575 (F543_20070), as in step 7 of reaction sequence 1.
10. From the product of step 8: Sedoheptulose 1,7-bisphosphate => Sedoheptulose 7-phosphate. Reaction R01845. No gene is listed for this step.
11. Sedoheptulose 7-phosphate + D-Glyceraldehyde 3-phosphate <=> D-Ribose 5-phosphate + D-Xylulose 5-phosphate. Reaction R01641 (F543_8140), as in step 6 of reaction sequence 1.
12. D-Ribose 5-phosphate <=> D-Ribulose 5-phosphate. Reaction R01056 (F543_20000), as in step 5 of reaction sequence 1.
13. From the product of step 11: D-Xylulose 5-phosphate <=> D-Ribulose 5-phosphate. Reaction R01529 (F543_6230), as in step 4 of reaction sequence 1.
14. D-Ribulose 5-phosphate => D-Ribulose 1,5-bisphosphate. Reaction R01523. No gene is listed for this step.

Reaction sequence 8 (genes listed for only part of it):
1. Glycine => L-Serine. 5,10-Methylenetetrahydrofolate + Glycine + H2O <=> Tetrahydrofolate + L-Serine (R00945, EC 2.1.2.1). Catalysed by glycine hydroxymethyltransferase: F543_10990.
2. L-Serine => Hydroxypyruvate. Reaction R00588. No gene is listed for this step.
3. Hydroxypyruvate => D-Glycerate. D-Glycerate + NAD+ <=> Hydroxypyruvate + NADH + H+ (R01388, EC 1.1.1.29). Catalysed by glycerate dehydrogenase: F543_6950.
4. D-Glycerate => 2-Phospho-D-glycerate. Reaction R08572. No gene is listed for this step.
5. 2-Phospho-D-glycerate <=> Phosphoenolpyruvate. Reaction R00658 (F543_8420), as in step 5 of reaction sequence 3.
6. Phosphoenolpyruvate => Oxaloacetate. Orthophosphate + Oxaloacetate <=> H2O + Phosphoenolpyruvate + CO2 (R00345, EC 4.1.1.31). Catalysed by phosphoenolpyruvate carboxylase: F543_10020.
7. Oxaloacetate <=> (S)-Malate. Reaction R00342 (F543_17010), as in step 10 of reaction sequence 2.
8. (S)-Malate => L-Malyl-CoA. Reaction R01256. No gene is listed for this step.
9. L-Malyl-CoA <=> Glyoxylate. Reaction R00473. No gene is listed for this step.
10. Glyoxylate => Glycine. Reaction R00588. No gene is listed for this step.

Further reactions:
* Acetyl-CoA => Malonyl-CoA. ATP + Acetyl-CoA + HCO3- <=> ADP + Orthophosphate + Malonyl-CoA (R00742, EC 6.4.1.2). Catalysed by acetyl-CoA carboxylase, biotin carboxylase subunit: F543_19260; acetyl-CoA carboxylase carboxyl transferase subunit alpha: F543_1380; acetyl-CoA carboxylase carboxyl transferase subunit beta: F543_13560; acetyl-CoA carboxylase biotin carboxyl carrier protein: F543_19270.
* 3-Hydroxypropionyl-CoA => Propenoyl-CoA. 3-Hydroxypropionyl-CoA <=> Propenoyl-CoA + H2O (R03045, EC 4.2.1.17). Catalysed by 3-hydroxyacyl-CoA dehydrogenase / enoyl-CoA hydratase / 3-hydroxybutyryl-CoA epimerase: F543_14060.
* Crotonoyl-CoA <=> (S)-3-Hydroxybutanoyl-CoA. (S)-3-Hydroxybutanoyl-CoA <=> Crotonoyl-CoA + H2O (R03026, EC 4.2.1.17). Catalysed by 3-hydroxyacyl-CoA dehydrogenase / enoyl-CoA hydratase / 3-hydroxybutyryl-CoA epimerase: F543_14060.
* (S)-3-Hydroxybutanoyl-CoA <=> Acetoacetyl-CoA. (S)-3-Hydroxybutanoyl-CoA + NAD+ <=> Acetoacetyl-CoA + NADH + H+ (R01975, EC 1.1.1.35). Catalysed by 3-hydroxyacyl-CoA dehydrogenase / enoyl-CoA hydratase / 3-hydroxybutyryl-CoA epimerase: F543_14060.
* Acetoacetyl-CoA <=> Acetyl-CoA. 2 Acetyl-CoA <=> CoA + Acetoacetyl-CoA (R00238, EC 2.3.1.9). Catalysed by acetyl-CoA C-acetyltransferase: F543_14990.
* D-Fructose 6-phosphate => D-Fructose 1,6-bisphosphate. ATP + D-Fructose 6-phosphate <=> ADP + D-Fructose 1,6-bisphosphate (R00756, EC 2.7.1.11). Catalysed by 6-phosphofructokinase 1: F543_15600.
* Glycine => Ammonia. Glycine + Tetrahydrofolate + NAD+ <=> 5,10-Methylenetetrahydrofolate + Ammonia + CO2 + NADH + H+ (R01221, EC 1.4.1.27). Catalysed by dihydrolipoyl dehydrogenase: F543_12120, F543_12130.
* 10-Formyltetrahydrofolate => 5,10-Methenyltetrahydrofolate. 5,10-Methenyltetrahydrofolate + H2O <=> 10-Formyltetrahydrofolate + H+ (R01655, EC 3.5.4.9). Catalysed by methylenetetrahydrofolate dehydrogenase (NADP+) / methenyltetrahydrofolate cyclohydrolase: F543_13370.
* 5,10-Methenyltetrahydrofolate => 5,10-Methylenetetrahydrofolate. 5,10-Methylenetetrahydrofolate + NADP+ <=> 5,10-Methenyltetrahydrofolate + NADPH (R01220, EC 1.5.1.5). Catalysed by methylenetetrahydrofolate dehydrogenase (NADP+) / methenyltetrahydrofolate cyclohydrolase: F543_13370.
* 5,10-Methylenetetrahydrofolate => 5-Methyltetrahydrofolate. 5-Methyltetrahydrofolate + NAD+ <=> 5,10-Methylenetetrahydrofolate + NADH + H+ (R07168, EC 1.5.1.54). Catalysed by methylenetetrahydrofolate reductase (NADH): F543_10430.
* 3-Oxopropanoate => Acetyl-CoA. 3-Oxopropanoate + CoA + NAD+ <=> Acetyl-CoA + CO2 + NADH + H+ (R00705, EC 1.2.1.18, 1.2.1.27). Catalysed by malonate-semialdehyde dehydrogenase (acetylating) / methylmalonate-semialdehyde dehydrogenase: F543_230.
* 3-Oxopropanoate => Acetyl-CoA. 3-Oxopropanoate + CoA + NADP+ <=> Acetyl-CoA + CO2 + NADPH + H+ (R00706, EC 1.2.1.18). Catalysed by malonate-semialdehyde dehydrogenase (acetylating) / methylmalonate-semialdehyde dehydrogenase: F543_230.
* Oxaloacetate => Phosphoenolpyruvate. ATP + Oxaloacetate <=> ADP + Phosphoenolpyruvate + CO2 (R00341, EC 4.1.1.49). Catalysed by phosphoenolpyruvate carboxykinase (ATP): F543_12070.
* (S)-Malate <=> Pyruvate + CO2. (S)-Malate + NADP+ <=> Pyruvate + CO2 + NADPH + H+ (R00216, EC 1.1.1.40). Catalysed by malate dehydrogenase (oxaloacetate-decarboxylating)(NADP+): F543_11430.
* Dihydrolipoylprotein => Lipoylprotein. Dihydrolipoylprotein + NAD+ <=> Lipoylprotein + NADH + H+ (R03815, EC 1.8.1.4). Catalysed by dihydrolipoyl dehydrogenase: F543_12120, F543_12130.
* D-Ribose 5-phosphate <=> 5-Phospho-alpha-D-ribose 1-diphosphate. ATP + D-Ribose 5-phosphate <=> AMP + 5-Phospho-alpha-D-ribose 1-diphosphate (R01049, EC 2.7.6.1). Catalysed by ribose-phosphate pyrophosphokinase: F543_13650.
* (Z)-But-2-ene-1,2,3-tricarboxylate <=> (2S,3R)-3-Hydroxybutane-1,2,3-tricarboxylate. (2S,3R)-3-Hydroxybutane-1,2,3-tricarboxylate <=> (Z)-But-2-ene-1,2,3-tricarboxylate + H2O (R04425, EC 4.2.1.99). Catalysed by aconitate hydratase 2 / 2-methylisocitrate dehydratase: F543_10540.
* Pyruvate => Acetyl-CoA. Pyruvate + CoA + NAD+ <=> Acetyl-CoA + CO2 + NADH + H+ (R00209, EC 1.2.1.104). Catalysed by pyruvate dehydrogenase E1 component: F543_12090; dihydrolipoyl dehydrogenase: F543_12120, F543_12130; pyruvate dehydrogenase E2 component (dihydrolipoyllysine-residue acetyltransferase): F543_12100.
* 2-Oxoglutarate => Succinyl-CoA. 2-Oxoglutarate + CoA + NAD+ <=> Succinyl-CoA + CO2 + NADH + H+ (R08549, EC 1.2.1.105). Catalysed by 2-oxoglutarate dehydrogenase E1 component: F543_10140; dihydrolipoyl dehydrogenase: F543_12120, F543_12130; 2-oxoglutarate dehydrogenase E2 component (dihydrolipoamide succinyltransferase): F543_10130.
* alpha-D-Glucose 6-phosphate <=> beta-D-Fructose 6-phosphate (R02740, EC 5.3.1.9). Catalysed by glucose-6-phosphate isomerase: F543_5400.
* L-Serine => Ammonia + Pyruvate. L-Serine <=> Pyruvate + Ammonia (R00220, EC 4.3.1.17, 4.3.1.19). Catalysed by L-serine dehydratase: F543_10160; threonine dehydratase: F543_4250.
* Formate => CO2. Formate + NAD+ <=> H+ + CO2 + NADH (R00519, EC 1.17.1.9). Catalysed by formate dehydrogenase major subunit: F543_13020, F543_13030; formate dehydrogenase iron-sulfur subunit: F543_13040; formate dehydrogenase subunit gamma: F543_13050.
* D-Gluconic acid => 6-Phospho-D-gluconate. ATP + D-Gluconic acid <=> ADP + 6-Phospho-D-gluconate (R01737, EC 2.7.1.12). Catalysed by gluconokinase: F543_22070.

Name of this pathway: Carbon metabolism - Bibersteinia trehalosi USDA-ARS-USMARC-189
KEGG pathway btrh01200
Class: Pathway map

Carbon metabolism is the most basic aspect of life. This map presents an overall view of central carbon metabolism, where the number of carbons is shown for each compound denoted by a circle, excluding a cofactor (CoA, CoM, THF, or THMPT) that is replaced by an asterisk. The map contains carbon utilization pathways of glycolysis (map00010), pentose phosphate pathway (map00030), and citrate cycle (map00020), and six known carbon fixation pathways (map00710 and map00720) as well as some pathways of methane metabolism (map00680). The six carbon fixation pathways are: (1) reductive pentose phosphate cycle (Calvin cycle) in plants and cyanobacteria that perform oxygenic photosynthesis, (2) reductive citrate cycle in photosynthetic green sulfur bacteria and some chemolithoautotrophs, (3) 3-hydroxypropionate bi-cycle in photosynthetic green nonsulfur bacteria, two variants of 4-hydroxybutyrate pathways in Crenarchaeota called (4) hydroxypropionate-hydroxybutyrate cycle and (5) dicarboxylate-hydroxybutyrate cycle, and (6) reductive acetyl-CoA pathway in methanogenic bacteria.

Modules complete in this genome:
* Serine biosynthesis, glycerate-3P => serine (M00020)
* Cysteine biosynthesis, serine => cysteine (M00021)
* Citrate cycle, first carbon oxidation, oxaloacetate => 2-oxoglutarate (M00010)
* Citrate cycle, second carbon oxidation, 2-oxoglutarate => oxaloacetate (M00011)
* Glycolysis, core module involving three-carbon compounds (M00002)
* Pentose phosphate pathway (Pentose phosphate cycle) (M00004)
* PRPP biosynthesis, ribose-5P => PRPP (M00005)
* Pentose phosphate pathway, oxidative phase, glucose-6P => ribulose-5P (M00006)
* Pentose phosphate pathway, non-oxidative phase, fructose-6P => ribose-5P (M00007)
* Citrate cycle (TCA cycle, Krebs cycle) (M00009)
* Phosphate acetyltransferase-acetate kinase pathway, acetyl-CoA => acetate (M00579)
* CAM (Crassulacean acid metabolism), dark (M00168)
* Pyruvate oxidation, pyruvate => acetyl-CoA (M00307)
